Path2Models BMID000000141983: Ethylbenzene degradation
Organism: Shewanella sp. (strain MR-7)
1 reaction and 2 genes.
The model assigns no subsystems; reactions are grouped by the KEGG pathway of their KEGG reaction, so a group may be only a fragment of its pathway. Arrows are two-way because the pipeline did not curate directions.

1. R05506, EC 2.3.1.-, 2.3.1.16
   CoA + 3-oxo-3-phenylpropionyl-CoA <=> acetyl-CoA(4-) + benzoyl-CoA  (intracellular)
   Genes: Shewmr7_0015 or Shewmr7_1472